One subsystem of SRR9220605.asm1 (Gibbons-Lab/2021_microbiome_course_data), a genome-scale metabolic model of an organism or community that the file does not name: 3 reactions and 1 gene.
The model file names no subsystems; reactions are grouped by the subsystem or pathway that their identifiers have in BiGG, VMH, KEGG or MetaCyc, so a group may be only a fragment of its pathway.

1. GDOCBIK
   Adenosyl cobinamide + GTP <-> Adenosyl cobinamide phosphate + GDP + H+  (cytosol)

2. SAMU3
   S-Adenosyl-L-methionine + 7 H+ + Uroporphyrinogen III -> S-Adenosyl-L-homocysteine + Precorrin-1  (cytosol)
   Genes: k141_211_38

3. ALMPC
   S-Adenosyl-L-methionine + Precorrin-1 -> S-Adenosyl-L-homocysteine + Dihydrosirohydrochlorin + 8 H+  (cytosol)
   Genes: k141_211_38

Subsystem: Vitamin B12 and protoheme metabolism